Histidine metabolism in Salmonella typhimurium (strain SL1344)
Subsystem of Path2Models BMID000000140711, a genome-scale metabolic model of Salmonella typhimurium (strain SL1344). It holds 19 reactions and 24 genes.
The model assigns no subsystems; reactions are grouped by the KEGG pathway of their KEGG reaction, so a group may be only a fragment of its pathway. Arrows are two-way because the pipeline did not curate directions.

1. 4-imidazolone-5-propanoate amidohydrolase (MNXR55662_i), EC 3.5.2.7
   H(+) + H2O + 4-Imidazolone-5-propanoate <=> H(+) + N-formimidoyl-L-glutamate(1-)  (intracellular)
   Genes: SL1344_0764 or MetaCyc_GH9O_2729_MONOMER

2. N-Formimino-L-glutamate formiminohydrolase (MNXR33152_i), EC 3.5.3.8
   H2O + N-formimidoyl-L-glutamate(1-) <=> formamide + L-glutamate  (intracellular)
   Genes: SL1344_0765 or MetaCyc_GH9O_2728_MONOMER

3. 5-Amino-2-oxopentanoate:2-oxoglutarate aminotransferase (MNXR31722_i), EC 2.6.1.9
   3-(imidazol-4-yl)-2-oxopropyl phosphate(2-) + L-glutamate <=> L-histidinol phosphate(1-) + 2-oxoglutarate  (intracellular)
   Genes: SL1344_2050 or MetaCyc_GH9O_958_MONOMER

4. R00270 (MNXR14553_i)
   H(+) + H2O + 4-oxoglutaramate <=> H(+) + NH4(+) + 2-oxoglutarate  (intracellular)

5. L-histidine ammonia-lyase (urocanate-forming) (MNXR2963_i), EC 4.3.1.3
   NH4(+) + trans-urocanate <=> L-histidine zwitterion  (intracellular)
   Genes: SL1344_0768 or MetaCyc_GH9O_2725_MONOMER

6. L-histidinal:NAD+ oxidoreductase (MNXR59227_i), EC 1.1.1.23
   H2O + L-histidinal + NAD(+) <=> 2 H(+) + NADH(2-) + L-histidine zwitterion  (intracellular)
   Genes: SL1344_2049 or MetaCyc_GH9O_959_MONOMER

7. L-Histidinol:NAD+ oxidoreductase (MNXR58251_i), EC 1.1.1.23
   H(+) + NADH(2-) + L-histidinal <=> L-histidinol(1+) + NAD(+)  (intracellular)
   Genes: SL1344_2049 or MetaCyc_GH9O_959_MONOMER

8. L-Histidinol-phosphate phosphohydrolase (MNXR2969_i), EC 3.1.3.15
   L-histidinol(1+) + phosphate <=> L-histidinol phosphate(1-) + H2O  (intracellular)
   Genes: SL1344_2051 or MetaCyc_GH9O_957_MONOMER

9. N-Formimino-L-glutamate iminohydrolase (MNXR2274_i), EC 3.5.3.13
   H2O + N-formimidoyl-L-glutamate(1-) <=> N-formyl-L-glutamate(2-) + NH4(+)  (intracellular)

10. N-Formyl-L-glutamate amidohydrolase (MNXR31971_i), EC 3.5.1.68
   formate + L-glutamate <=> N-formyl-L-glutamate(2-) + H2O  (intracellular)

11. R04558 (MNXR31741_i), EC 2.4.2.-, 4.1.3.-
   H(+) + D-erythro-1-(imidazol-4-yl)glycerol 3-phosphate(2-) + 5-amino-1-(5-phospho-D-ribosyl)imidazole-4-carboxamide(2-) + L-glutamate <=> 5-[(5-phospho-1-deoxy-D-ribulos-1-ylimino)methylamino]-1-(5-phospho-D-ribosyl)imidazole-4-carboxamide + L-glutamine zwitterion  (intracellular)
   Genes: SL1344_2054 or SL1344_2052 or MetaCyc_GH9O_954_MONOMER or MetaCyc_GH9O_956_MONOMER

12. N-(5'-Phospho-D-ribosylformimino)-5-amino-1- (5''-phospho-D-ribosyl)-4-imidazolecarboxamide ketol-isomerase (MNXR4439_i), EC 5.3.1.16
   1-(5-phospho-D-ribosyl)-5-[(5-phospho-D-ribosylamino)methylideneamino]imidazole-4-carboxamide(4-) <=> 5-[(5-phospho-1-deoxy-D-ribulos-1-ylimino)methylamino]-1-(5-phospho-D-ribosyl)imidazole-4-carboxamide  (intracellular)
   Genes: SL1344_2053 or MetaCyc_GH9O_955_MONOMER

13. 5-Formiminotetrahydrofolate:L-glutamate N-formiminotransferase (MNXR32839_i), EC 2.1.2.5, 4.3.1.4
   L-glutamate + 5-formimidoyltetrahydrofolate(2-) <=> N-formimidoyl-L-glutamate(1-) + (6S)-5,6,7,8-tetrahydrofolate  (intracellular)
   Genes: SL1344_0765

14. 4,5-Dihydro-4-oxo-5-imidazolepropanoate hydro-lyase (MNXR56038_i), EC 4.2.1.49
   H(+) + 4-Imidazolone-5-propanoate <=> H(+) + H2O + trans-urocanate  (intracellular)
   Genes: SL1344_0767 or MetaCyc_GH9O_2726_MONOMER

15. 1-(5-phospho-D-ribosyl)-ATP:diphosphate phospho-alpha-D-ribosyl-transferase (MNXR55088_i), EC 2.4.2.17
   ATP + 5-phosphoribosyl diphosphate <=> diphosphate(3-) + 1-(5-phospho-D-ribosyl)-ATP  (intracellular)
   Genes: SL1344_2048 or MetaCyc_GH9O_960_MONOMER

16. Phosphoribosyl-ATP pyrophosphohydrolase (MNXR4426_i), EC 3.6.1.31
   H(+) + diphosphate(3-) + 1-(5-phosphoribosyl)-5'-AMP <=> 1-(5-phospho-D-ribosyl)-ATP + H2O  (intracellular)
   Genes: SL1344_2055 or MetaCyc_GH9O_953_MONOMER

17. D-erythro-1-(Imidazol-4-yl)glycerol 3-phosphate hydro-lyase (MNXR3090_i), EC 4.2.1.19
   3-(imidazol-4-yl)-2-oxopropyl phosphate(2-) + H2O <=> D-erythro-1-(imidazol-4-yl)glycerol 3-phosphate(2-)  (intracellular)
   Genes: SL1344_2051 or MetaCyc_GH9O_957_MONOMER

18. 1-(5-phospho-D-ribosyl)-AMP 1,6-hydrolase (MNXR4424_i), EC 3.5.4.19
   1-(5-phospho-D-ribosyl)-5-[(5-phospho-D-ribosylamino)methylideneamino]imidazole-4-carboxamide(4-) <=> 1-(5-phosphoribosyl)-5'-AMP + H2O  (intracellular)
   Genes: SL1344_2055 or MetaCyc_GH9O_953_MONOMER

19. R04282 (MNXR59621_i)
   H(+) + H2O + 4-Imidazolone-5-propanoate <=> H(+) + formyl-isoglutamine  (intracellular)

Genes: SL1344_0765, MetaCyc_GH9O_2728_MONOMER, SL1344_0764, MetaCyc_GH9O_2729_MONOMER, SL1344_0767, MetaCyc_GH9O_2726_MONOMER, SL1344_0768, MetaCyc_GH9O_2725_MONOMER, SL1344_2048, MetaCyc_GH9O_960_MONOMER, SL1344_2049, MetaCyc_GH9O_959_MONOMER, SL1344_2051, MetaCyc_GH9O_957_MONOMER, SL1344_2050, MetaCyc_GH9O_958_MONOMER, SL1344_2053, MetaCyc_GH9O_955_MONOMER, SL1344_2055, MetaCyc_GH9O_953_MONOMER, SL1344_2054, SL1344_2052, MetaCyc_GH9O_954_MONOMER, MetaCyc_GH9O_956_MONOMER